Escherichia coli str. K-12 substr. MG1655 merged with RP_model_1_1 (brsynth/rptools): kegg:Terpenoid backbone biosynthesis
Organism: Escherichia coli K-12
11 reactions and 11 genes.
The model file names no subsystems; reactions are grouped by the subsystem or pathway that their identifiers have in BiGG, VMH, KEGG or MetaCyc, so a group may be only a fragment of its pathway.

1. R1D0E6BA2, EC 2.2.1.7
   H(+) + pyruvate + D-glyceraldehyde 3-phosphate → CO2 + 1-deoxy-D-xylulose 5-phosphate  (cytoplasm)
   Genes: DXS_ECOLI

2. R44EABFA5, EC 1.1.1.267
   H(+) + NADPH + 1-deoxy-D-xylulose 5-phosphate → 2-C-methyl-D-erythritol 4-phosphate + NADP(+)  (cytoplasm)
   Genes: DXR_ECOLI

3. RA5E05149, EC 2.7.7.60
   H(+) + 2-C-methyl-D-erythritol 4-phosphate + CTP → diphosphate + 4-CDP-2-C-methyl-D-erythritol  (cytoplasm)
   Genes: ISPD_ECOLI

4. R6DC5ED65, EC 2.7.1.148
   4-CDP-2-C-methyl-D-erythritol + ATP → H(+) + 4-CDP-2-C-methyl-D-erythritol 2-phosphate + ADP  (cytoplasm)
   Genes: ISPE_ECOLI

5. R870CDBC7, EC 4.6.1.12
   4-CDP-2-C-methyl-D-erythritol 2-phosphate → 2-C-methyl-D-erythritol 2,4-cyclic diphosphate + CMP  (cytoplasm)
   Genes: ISPF_ECOLI

6. R43732CB3_1, EC 2.3.1.9
   CoA + acetoacetyl-CoA ⇌ 2 acetyl-CoA  (cytoplasm)
   Genes: ATOB_ECOLI

7. R43732CB3_2, EC 2.3.1.9
   CoA + acetoacetyl-CoA → 2 acetyl-CoA  (cytoplasm)
   Genes: FADA_ECOLI or FADI_ECOLI

8. R4D22A370, EC 5.3.3.2
   dimethylallyl diphosphate ⇌ isopentenyl diphosphate  (cytoplasm)
   Genes: IDI_ECOLI

9. R4E5FD3D5, EC 2.5.1.10
   (2E)-geranyl diphosphate + isopentenyl diphosphate → diphosphate + (2E,6E)-farnesyl diphosphate  (cytoplasm)
   Genes: ISPA_ECOLI

10. RB4A5D09E, EC 2.5.1.90
   (2E,6E)-farnesyl diphosphate + 5 isopentenyl diphosphate → 5 diphosphate + all-trans-octaprenyl diphosphate  (cytoplasm)
   Genes: ISPB_ECOLI

11. RBCEFD4FC, EC 2.5.1.1
   dimethylallyl diphosphate + isopentenyl diphosphate → (2E)-geranyl diphosphate + diphosphate  (cytoplasm)
   Genes: ISPA_ECOLI

Genes: DXS_ECOLI, ATOB_ECOLI, FADA_ECOLI, FADI_ECOLI, DXR_ECOLI, IDI_ECOLI, ISPA_ECOLI, ISPE_ECOLI, ISPF_ECOLI, ISPD_ECOLI, ISPB_ECOLI